A KEGG organism pathway
Organism: Mannheimia haemolytica USDA-ARS-USMARC-184 (Prokaryotes > Bacteria > other Gammaproteobacteria > Mannheimia)
Projected from a reference pathway through KEGG orthologs, so not all of it need apply to this organism.

[Reactions]
Acetaldehyde => Acetyl-CoA. Acetaldehyde + CoA + NAD+ <=> Acetyl-CoA + NADH + H+ (R00228, EC 1.2.1.10). Catalysed by acetaldehyde dehydrogenase / alcohol dehydrogenase: adhE (B824_17580).
Phenol => 4-Hydroxybenzoate. 4-Hydroxybenzoate <=> Phenol + CO2 (R01238, EC 4.1.1.61). Catalysed by flavin prenyltransferase: B824_14190.
epsilon-Caprolactone => 6-Hydroxyhexanoic acid. epsilon-Caprolactone + H2O <=> 6-Hydroxyhexanoic acid (R03751, EC 3.1.1.17). Catalysed by gluconolactonase: B824_1230.
4-Hydroxyphenylacetate => 3,4-Dihydroxyphenylacetate. 4-Hydroxyphenylacetate + Oxygen + NADH + H+ <=> 3,4-Dihydroxyphenylacetate + NAD+ + H2O (R02698, EC 1.14.14.9). Catalysed by flavin reductase (NADH): hpaC (B824_19600).
1-Hydroxymethylnaphthalene => 1-Naphthaldehyde. 1-Hydroxymethylnaphthalene + NAD+ <=> 1-Naphthaldehyde + NADH + H+ (R06917, EC 1.1.1.1). Catalysed by acetaldehyde dehydrogenase / alcohol dehydrogenase: adhE.
(2-Naphthyl)methanol => 2-Naphthaldehyde. (2-Naphthyl)methanol + NAD+ <=> 2-Naphthaldehyde + NADH + H+ (R06927, EC 1.1.1.1). Catalysed by acetaldehyde dehydrogenase / alcohol dehydrogenase: adhE.

This pathway is Degradation of aromatic compounds - Mannheimia haemolytica USDA-ARS-USMARC-184.
KEGG pathway mhat01220
Class: Pathway map
